One subsystem of WT (anicetdji/metabolic-modelling), a genome-scale metabolic model of Escherichia coli str. K-12 substr. MG1655: 366 reactions and 299 genes (part 1 of 3).
The model file names no subsystems; reactions are grouped by the subsystem or pathway that their identifiers have in BiGG, VMH, KEGG or MetaCyc, so a group may be only a fragment of its pathway.

1. 1,2 diacylglycerol transport via flipping (periplasm to cytoplasm, n-C12:0)
   1,2-Diacyl-sn-glycerol (didodecanoyl, n-C12:0) [periplasm] → 1,2-Diacyl-sn-glycerol (didodecanoyl, n-C12:0) [cytosol]

2. 1,2 diacylglycerol transport via flipping (periplasm to cytoplasm, n-C14:0)
   1,2-Diacyl-sn-glycerol (ditetradecanoyl, n-C14:0) [periplasm] → 1,2-Diacyl-sn-glycerol (ditetradecanoyl, n-C14:0) [cytosol]

3. 1,2 diacylglycerol transport via flipping (periplasm to cytoplasm, n-C14:1)
   1,2-Diacyl-sn-glycerol (ditetradec-7-enoyl, n-C14:1) [periplasm] → 1,2-Diacyl-sn-glycerol (ditetradec-7-enoyl, n-C14:1) [cytosol]

4. 1,2 diacylglycerol transport via flipping (periplasm to cytoplasm, n-C16:0)
   1,2-Diacyl-sn-glycerol (dihexadecanoyl, n-C16:0) [periplasm] → 1,2-Diacyl-sn-glycerol (dihexadecanoyl, n-C16:0) [cytosol]

5. 1,2 diacylglycerol transport via flipping (periplasm to cytoplasm, n-C16:1)
   1,2-Diacyl-sn-glycerol (dihexadec-9-enoyl, n-C16:1) [periplasm] → 1,2-Diacyl-sn-glycerol (dihexadec-9-enoyl, n-C16:1) [cytosol]

6. 1,2 diacylglycerol transport via flipping (periplasm to cytoplasm, n-C18:0)
   1,2-Diacyl-sn-glycerol (dioctadecanoyl, n-C18:0) [periplasm] → 1,2-Diacyl-sn-glycerol (dioctadecanoyl, n-C18:0) [cytosol]

7. 1,2 diacylglycerol transport via flipping (periplasm to cytoplasm, n-C18:1)
   1,2-Diacyl-sn-glycerol (dioctadec-11-enoyl, n-C18:1) [periplasm] → 1,2-Diacyl-sn-glycerol (dioctadec-11-enoyl, n-C18:1) [cytosol]

8. (R)-Propane-1,2-diol facilitated transport (periplasm)
   (R)-Propane-1,2-diol [periplasm] ⇌ (R)-Propane-1,2-diol [cytosol]

9. (S)-Propane-1,2-diol facilitated transport (periplasm)
   (S)-Propane-1,2-diol [periplasm] ⇌ (S)-Propane-1,2-diol [cytosol]

10. 1,4-alpha-D-glucan transport via ABC system (periplasm)
   1,4-alpha-D-glucan [periplasm] + ATP [cytosol] + H2O [cytosol] → 1,4-alpha-D-glucan [cytosol] + ADP [cytosol] + H+ [cytosol] + Phosphate [cytosol]
   Genes: malG [b4032] and malE [b4034] and malK [b4035] and malF [b4033]

11. 2,3-diaminopropionate transport in via proton symport
   2,3-diaminopropionate [periplasm] + H+ [periplasm] → 2,3-diaminopropionate [cytosol] + H+ [cytosol]

12. Na+/ 2,3-Dioxo-L-gulonate symport (periplasm)
   2,3-Dioxo-L-gulonate [periplasm] + Sodium [periplasm] → 2,3-Dioxo-L-gulonate [cytosol] + Sodium [cytosol]
   Genes: yiaM [b3577] and yiaO [b3579] and yiaN [b3578]

13. 2-Acyl-sn-glycero-3-phosphatidate (n-C12:0) transporter via facilitated diffusion (periplasm)
   2-dodecanoyl-sn-glycerol 3-phosphate [periplasm] → 2-dodecanoyl-sn-glycerol 3-phosphate [cytosol]
   Genes: lplT [b2835]

14. 2-Acyl-sn-glycero-3-phosphatidate (n-C14:0) transporter via facilitated diffusion (periplasm)
   2-tetradecanoyl-sn-glycerol 3-phosphate [periplasm] → 2-tetradecanoyl-sn-glycerol 3-phosphate [cytosol]
   Genes: lplT [b2835]

15. 2-Acyl-sn-glycero-3-phosphatidate (n-C14:1) transporter via facilitated diffusion (periplasm)
   2-tetradec-7-enoyl-sn-glycerol 3-phosphate [periplasm] → 2-tetradec-7-enoyl-sn-glycerol 3-phosphate [cytosol]
   Genes: lplT [b2835]

16. 2-Acyl-sn-glycero-3-phosphatidate (n-C16:0) transporter via facilitated diffusion (periplasm)
   2-hexadecanoyl-sn-glycerol 3-phosphate [periplasm] → 2-hexadecanoyl-sn-glycerol 3-phosphate [cytosol]
   Genes: lplT [b2835]

17. 2-Acyl-sn-glycero-3-phosphatidate (n-C16:1) transporter via facilitated diffusion (periplasm)
   2-hexadec-9-enoyl-sn-glycerol 3-phosphate [periplasm] → 2-hexadec-9-enoyl-sn-glycerol 3-phosphate [cytosol]
   Genes: lplT [b2835]

18. 2-Acyl-sn-glycero-3-phosphatidate (n-C18:0) transporter via facilitated diffusion (periplasm)
   2-octadecanoyl-sn-glycerol 3-phosphate [periplasm] → 2-octadecanoyl-sn-glycerol 3-phosphate [cytosol]
   Genes: lplT [b2835]

19. 2-Acyl-sn-glycero-3-phosphatidate (n-C18:1) transporter via facilitated diffusion (periplasm)
   2-octadec-11-enoyl-sn-glycerol 3-phosphate [periplasm] → 2-octadec-11-enoyl-sn-glycerol 3-phosphate [cytosol]
   Genes: lplT [b2835]

20. 2-Acyl-sn-glycero-3-phosphoethanolamine (n-C12:0) transporter via facilitated diffusion (periplasm)
   2-Acyl-sn-glycero-3-phosphoethanolamine (n-C12:0) [periplasm] → 2-Acyl-sn-glycero-3-phosphoethanolamine (n-C12:0) [cytosol]
   Genes: lplT [b2835]

21. 2-Acyl-sn-glycero-3-phosphoethanolamine (n-C14:0) transporter via facilitated diffusion (periplasm)
   2-Acyl-sn-glycero-3-phosphoethanolamine (n-C14:0) [periplasm] → 2-Acyl-sn-glycero-3-phosphoethanolamine (n-C14:0) [cytosol]
   Genes: lplT [b2835]

22. 2-Acyl-sn-glycero-3-phosphoethanolamine (n-C14:1) transporter via facilitated diffusion (periplasm)
   2-Acyl-sn-glycero-3-phosphoethanolamine (n-C14:1) [periplasm] → 2-Acyl-sn-glycero-3-phosphoethanolamine (n-C14:1) [cytosol]
   Genes: lplT [b2835]

23. 2-Acyl-sn-glycero-3-phosphoethanolamine (n-C16:0) transporter via facilitated diffusion (periplasm)
   2-Acyl-sn-glycero-3-phosphoethanolamine (n-C16:0) [periplasm] → 2-Acyl-sn-glycero-3-phosphoethanolamine (n-C16:0) [cytosol]
   Genes: lplT [b2835]

24. 2-Acyl-sn-glycero-3-phosphoethanolamine (n-C16:1) transporter via facilitated diffusion (periplasm)
   2-Acyl-sn-glycero-3-phosphoethanolamine (n-C16:1) [periplasm] → 2-Acyl-sn-glycero-3-phosphoethanolamine (n-C16:1) [cytosol]
   Genes: lplT [b2835]

25. 2-Acyl-sn-glycero-3-phosphoethanolamine (n-C18:0) transporter via facilitated diffusion (periplasm)
   2-Acyl-sn-glycero-3-phosphoethanolamine (n-C18:0) [periplasm] → 2-Acyl-sn-glycero-3-phosphoethanolamine (n-C18:0) [cytosol]
   Genes: lplT [b2835]

26. 2-Acyl-sn-glycero-3-phosphoethanolamine (n-C18:1) transporter via facilitated diffusion (periplasm)
   2-Acyl-sn-glycero-3-phosphoethanolamine (n-C18:1) [periplasm] → 2-Acyl-sn-glycero-3-phosphoethanolamine (n-C18:1) [cytosol]
   Genes: lplT [b2835]

27. 2-Acyl-sn-glycero-3-phosphoglycerol (n-C12:0) transporter via facilitated diffusion (periplasm)
   2-Acyl-sn-glycero-3-phosphoglycerol (n-C12:0) [periplasm] → 2-Acyl-sn-glycero-3-phosphoglycerol (n-C12:0) [cytosol]
   Genes: lplT [b2835]

28. 2-Acyl-sn-glycero-3-phosphoglycerol (n-C14:0) transporter via facilitated diffusion (periplasm)
   2-Acyl-sn-glycero-3-phosphoglycerol (n-C14:0) [periplasm] → 2-Acyl-sn-glycero-3-phosphoglycerol (n-C14:0) [cytosol]
   Genes: lplT [b2835]

29. 2-Acyl-sn-glycero-3-phosphoglycerol (n-C14:1) transporter via facilitated diffusion (periplasm)
   2-Acyl-sn-glycero-3-phosphoglycerol (n-C14:1) [periplasm] → 2-Acyl-sn-glycero-3-phosphoglycerol (n-C14:1) [cytosol]
   Genes: lplT [b2835]

30. 2-Acyl-sn-glycero-3-phosphoglycerol (n-C16:0) transporter via facilitated diffusion (periplasm)
   2-Acyl-sn-glycero-3-phosphoglycerol (n-C16:0) [periplasm] → 2-Acyl-sn-glycero-3-phosphoglycerol (n-C16:0) [cytosol]
   Genes: lplT [b2835]

31. 2-Acyl-sn-glycero-3-phosphoglycerol (n-C16:1) transporter via facilitated diffusion (periplasm)
   2-Acyl-sn-glycero-3-phosphoglycerol (n-C16:1) [periplasm] → 2-Acyl-sn-glycero-3-phosphoglycerol (n-C16:1) [cytosol]
   Genes: lplT [b2835]

32. 2-Acyl-sn-glycero-3-phosphoglycerol (n-C18:0) transporter via facilitated diffusion (periplasm)
   2-Acyl-sn-glycero-3-phosphoglycerol (n-C18:0) [periplasm] → 2-Acyl-sn-glycero-3-phosphoglycerol (n-C18:0) [cytosol]
   Genes: lplT [b2835]

33. 2-Acyl-sn-glycero-3-phosphoglycerol (n-C18:1) transporter via facilitated diffusion (periplasm)
   2-Acyl-sn-glycero-3-phosphoglycerol (n-C18:1) [periplasm] → 2-Acyl-sn-glycero-3-phosphoglycerol (n-C18:1) [cytosol]
   Genes: lplT [b2835]

34. 2-Deoxy-D-glucose transport via PEP:Pyr PTS (periplasm)
   2 Deoxy D glucose [periplasm] + Phosphoenolpyruvate [cytosol] → 2 Deoxy D glucose 6 phosphate [cytosol] + Pyruvate [cytosol]
   Genes: ptsH [b2415] and manX [b1817] and manZ [b1819] and ptsI [b2416] and manY [b1818]

35. Pyruvate reversible transport via proton symport (periplasm)
   H+ [periplasm] + Pyruvate [periplasm] ⇌ H+ [cytosol] + Pyruvate [cytosol]

36. 3-hydroxypropionate transport via proton symport (periplasm)
   3-Hydroxypropanoate [cytosol] + H+ [cytosol] → 3-Hydroxypropanoate [periplasm] + H+ [periplasm]

37. P-aminobenzoyl glutamate:H+ symporter
   4-aminobenzoyl-glutamate [periplasm] + H+ [periplasm] ⇌ 4-aminobenzoyl-glutamate [cytosol] + H+ [cytosol]
   Genes: abgT [b1336]

38. 4-hydroxybenzoate transport out via antiporter
   4-Hydroxybenzoate [cytosol] + H+ [periplasm] → 4-Hydroxybenzoate [periplasm] + H+ [cytosol]
   Genes: aaeB [b3240] and aaeA [b3241]

39. 5-Dehydro-D-gluconate transport via proton symport, reversible (periplasm)
   5-Dehydro-D-gluconate [periplasm] + H+ [periplasm] ⇌ 5-Dehydro-D-gluconate [cytosol] + H+ [cytosol]
   Genes: idnT [b4265]

40. 5-Methylthio-D-ribose transport via proton symport (periplasm)
   5-Methylthio-D-ribose [cytosol] + H+ [cytosol] → 5-Methylthio-D-ribose [periplasm] + H+ [periplasm]

41. Acetoacetate transport via proton symport  (periplasm)
   Acetoacetate [periplasm] + H+ [periplasm] ⇌ Acetoacetate [cytosol] + H+ [cytosol]
   Genes: atoE [b2223]

42. Acetaldehyde reversible transport (periplasm)
   Acetaldehyde [periplasm] ⇌ Acetaldehyde [cytosol]
   Genes: none (spontaneous)

43. N-Acetyl-D-glucosamine transport via PEP:Pyr PTS  (periplasm)
   N-Acetyl-D-glucosamine [periplasm] + Phosphoenolpyruvate [cytosol] → N-Acetyl-D-glucosamine 6-phosphate [cytosol] + Pyruvate [cytosol]
   Genes: (ptsI [b2416] and crr [b2417] and ptsH [b2415] and ptsG [b1101]) or (ptsH [b2415] and ptsI [b2416] and nagE [b0679])

44. N-acetyl-D-mannosamine transport via PTS  (periplasm)
   N-Acetyl-D-mannosamine [periplasm] + Phosphoenolpyruvate [cytosol] → N-Acetyl-D-mannosamine 6-phosphate [cytosol] + Pyruvate [cytosol]
   Genes: ptsH [b2415] and manY [b1818] and ptsI [b2416] and manX [b1817] and manZ [b1819]

45. N-acetylmuramate transport via PEP:Pyr PTS (periplasm)
   N-Acetylmuramate [periplasm] + Phosphoenolpyruvate [cytosol] → N-acetylmuramate 6-phosphate [cytosol] + Pyruvate [cytosol]
   Genes: crr [b2417] and ptsI [b2416] and ptsH [b2415] and murP [b2429]

46. N-acetylneuraminate proton symport (periplasm)
   N-Acetylneuraminate [periplasm] + H+ [periplasm] → N-Acetylneuraminate [cytosol] + H+ [cytosol]
   Genes: nanT [b3224]

47. O-Acetyl-L-serine export via facilitated transport
   O-Acetyl-L-serine [cytosol] → O-Acetyl-L-serine [periplasm]
   Genes: eamB [b2578] or eamA [b1533]

48. Acetate reversible transport via proton symport (periplasm)
   Acetate [periplasm] + H+ [periplasm] ⇌ Acetate [cytosol] + H+ [cytosol]
   Genes: satP [b0010]

49. Na+/Acetate symport (periplasm)
   Acetate [periplasm] + Sodium [periplasm] → Acetate [cytosol] + Sodium [cytosol]
   Genes: actP [b4067]

50. Adenine transport via proton symport (reversible) (periplasm)
   Adenine [periplasm] + H+ [periplasm] ⇌ Adenine [cytosol] + H+ [cytosol]
   Genes: xanP [b3654] or adeP [b3714] or adeQ [b3664]

51. Adenosine transport in via proton symport (periplasm)
   Adenosine [periplasm] + H+ [periplasm] → Adenosine [cytosol] + H+ [cytosol]
   Genes: nupG [b2964] or nupC [b2393]

52. Adenosine transport in via proton symport (periplasm)
   Adenosine [periplasm] + H+ [periplasm] ⇌ Adenosine [cytosol] + H+ [cytosol]
   Genes: xapB [b2406]

53. Adenosylcobalamin transport via ABC system (periplasm)
   Adenosylcobalamin [periplasm] + ATP [cytosol] + H2O [cytosol] → Adenosylcobalamin [cytosol] + ADP [cytosol] + H+ [cytosol] + Phosphate [cytosol]
   Genes: btuD [b1709] and btuF [b0158] and btuC [b1711]

54. 2-oxoglutarate reversible transport via symport (periplasm)
   2-Oxoglutarate [periplasm] + H+ [periplasm] ⇌ 2-Oxoglutarate [cytosol] + H+ [cytosol]
   Genes: kgtP [b2587]

55. D-alanyl-D-alanine (DalaDala) transport via ABC system (periplasm)
   D-Alanyl-D-alanine [periplasm] + ATP [cytosol] + H2O [cytosol] → ADP [cytosol] + D-Alanyl-D-alanine [cytosol] + H+ [cytosol] + Phosphate [cytosol]
   Genes: (dppA [b3544] and dppC [b3542] and dppB [b3543] and dppF [b3540] and dppD [b3541]) or (ddpA [b1487] and ddpB [b1486] and ddpF [b1483] and ddpC [b1485] and ddpD [b1484])

56. Allantoin transport in via proton symport (periplasm)
   Allantoin [periplasm] + H+ [periplasm] ⇌ Allantoin [cytosol] + H+ [cytosol]
   Genes: allW [b0511]

57. D-allose transport via ABC system (periplasm)
   D-Allose [periplasm] + ATP [cytosol] + H2O [cytosol] → ADP [cytosol] + D-Allose [cytosol] + H+ [cytosol] + Phosphate [cytosol]
   Genes: alsA [b4087] and alsB [b4088] and alsC [b4086]

58. Aerobactin transport via ABC system (periplasm)
   Aerobactin [periplasm] + ATP [cytosol] + H2O [cytosol] → ADP [cytosol] + Aerobactin [cytosol] + H+ [cytosol] + Phosphate [cytosol]
   Genes: fhuC [b0151] and fhuB [b0153] and fhuD [b0152]

59. Arbutin transport via PEP:Pyr PTS (periplasm)
   Arbutin [periplasm] + Phosphoenolpyruvate [cytosol] → Arbutin 6-phosphate [cytosol] + Pyruvate [cytosol]
   Genes: (bglF [b3722] and ptsI [b2416] and ptsH [b2415]) or (ascF [b2715] and ptsI [b2416] and ptsH [b2415])

60. L-ascorbate transport via PEP:Pyr PTS (periplasm)
   L-Ascorbate [periplasm] + Phosphoenolpyruvate [cytosol] → L-ascorbate-6-phosphate [cytosol] + Pyruvate [cytosol]
   Genes: ulaC [b4195] and ulaA [b4193] and ptsH [b2415] and ptsI [b2416] and ulaB [b4194]

61. L-asparagine reversible transport via proton symport (periplasm)
   L-Asparagine [periplasm] + H+ [periplasm] ⇌ L-Asparagine [cytosol] + H+ [cytosol]
   Genes: ansP [b1453]

62. Arsenite efflux via ATP hydrolysis (periplasm), EC 3.6.3.16
   Arsenite [cytosol] + ATP [cytosol] + H2O [cytosol] → ADP [cytosol] + Arsenite [periplasm] + H+ [cytosol] + Phosphate [cytosol]
   Genes: arsB [b3502]

63. L-aspartate transport via ABC system (periplasm), EC 3.6.3.21
   L-Aspartate [periplasm] + ATP [cytosol] + H2O [cytosol] → ADP [cytosol] + L-Aspartate [cytosol] + H+ [cytosol] + Phosphate [cytosol]
   Genes: gltJ [b0654] and gltL [b0652] and gltI [b0655] and gltK [b0653]

64. L-aspartate uptake via facillitated diffusion
   L-Aspartate [periplasm] ⇌ L-Aspartate [cytosol]
   Genes: dauA [b1206]

65. Succinate:aspartate antiporter (periplasm)
   L-Aspartate [periplasm] + Succinate [cytosol] ⇌ L-Aspartate [cytosol] + Succinate [periplasm]
   Genes: dcuA [b4138] or dcuB [b4123] or dcuC [b0621]

66. Succinate transport via diffusion in (periplasm)
   Succinate [periplasm] ⇌ Succinate [cytosol]
   Genes: dauA [b1206]

67. Citrate transport via succinate antiport (periplasm)
   Citrate [periplasm] + Succinate [cytosol] → Citrate [cytosol] + Succinate [periplasm]
   Genes: citT [b0612]

68. Citrate transport out via proton antiport (periplasm)
   Citrate [cytosol] + H+ [periplasm] → Citrate [periplasm] + H+ [cytosol]

69. Succinate transport via proton symport (2 H) (periplasm)
   2 H+ [periplasm] + Succinate [periplasm] → 2 H+ [cytosol] + Succinate [cytosol]
   Genes: dctA [b3528] or satP [b0010]

70. Succinate:fumarate antiporter (periplasm)
   Fumarate [periplasm] + Succinate [cytosol] ⇌ Fumarate [cytosol] + Succinate [periplasm]
   Genes: dcuB [b4123] or dcuC [b0621] or dcuA [b4138]

71. Fumarate transport via diffusion in (periplasm)
   Fumarate [periplasm] ⇌ Fumarate [cytosol]
   Genes: dauA [b1206]

72. Succintate transport via proton symport (3 H) (periplasm)
   3 H+ [periplasm] + Succinate [periplasm] → 3 H+ [cytosol] + Succinate [cytosol]
   Genes: dcuB [b4123] or dcuA [b4138]

73. Succinate:malate antiporter (periplasm)
   L-Malate [periplasm] + Succinate [cytosol] ⇌ L-Malate [cytosol] + Succinate [periplasm]
   Genes: dcuA [b4138] or dcuB [b4123] or dcuC [b0621]

74. L-malate transport out via proton antiport (periplasm)
   H+ [periplasm] + L-Malate [cytosol] → H+ [cytosol] + L-Malate [periplasm]

75. Malate transport via proton symport (2 H) (periplasm)
   2 H+ [periplasm] + L-Malate [periplasm] → 2 H+ [cytosol] + L-Malate [cytosol]
   Genes: dctA [b3528]

76. Malate transport via proton symport (3 H) (periplasm)
   3 H+ [periplasm] + L-Malate [periplasm] → 3 H+ [cytosol] + L-Malate [cytosol]
   Genes: dcuB [b4123] or dcuA [b4138]

77. Succinate:D-tartrate antiporter (periplasm)
   Succinate [cytosol] + D-tartrate [periplasm] ⇌ Succinate [periplasm] + D-tartrate [cytosol]
   Genes: dcuB [b4123]

78. Tartrate/succinate antiporter (periplasm)
   Succinate [cytosol] + L-tartrate [periplasm] ⇌ Succinate [periplasm] + L-tartrate [cytosol]
   Genes: ttdT [b3063]

79. Aspartate transport via proton symport (2 H) (periplasm)
   L-Aspartate [periplasm] + 2 H+ [periplasm] → L-Aspartate [cytosol] + 2 H+ [cytosol]
   Genes: dctA [b3528]

80. L-asparate transport via proton symport (3 H) (periplasm)
   L-Aspartate [periplasm] + 3 H+ [periplasm] → L-Aspartate [cytosol] + 3 H+ [cytosol]
   Genes: dcuA [b4138] or dcuB [b4123]

81. L-aspartate transport in via proton symport (periplasm)
   L-Aspartate [periplasm] + H+ [periplasm] → L-Aspartate [cytosol] + H+ [cytosol]
   Genes: gltP [b4077]

82. Beta-alanine transport in via proton symport (periplasm)
   Beta-Alanine [periplasm] + H+ [periplasm] → Beta-Alanine [cytosol] + H+ [cytosol]
   Genes: cycA [b4208]

83. Biotin transport via proton symport (periplasm)
   Biotin [periplasm] + H+ [periplasm] → Biotin [cytosol] + H+ [cytosol]

84. Butanesulfonate transport via ABC system (periplasm)
   ATP [cytosol] + Butanesulfonate [periplasm] + H2O [cytosol] → ADP [cytosol] + Butanesulfonate [cytosol] + H+ [cytosol] + Phosphate [cytosol]
   Genes: (ssuC [b0934] and ssuB [b0933] and ssuA [b0936]) or (tauB [b0366] and tauA [b0365] and tauC [b0367])

85. Butyrate transport via proton symport, reversible (periplasm)
   Butyrate (n-C4:0) [periplasm] + H+ [periplasm] ⇌ Butyrate (n-C4:0) [cytosol] + H+ [cytosol]
   Genes: atoE [b2223]

86. Cobinamide transport via ABC system (uptake, periplasm), EC 3.6.3.33
   ATP [cytosol] + Cobinamide [periplasm] + H2O [cytosol] → ADP [cytosol] + Cobinamide [cytosol] + H+ [cytosol] + Phosphate [cytosol]
   Genes: btuC [b1711] and btuF [b0158] and btuD [b1709]

87. Cob(1)alamin transport via ABC system (periplasm), EC 3.6.3.33
   ATP [cytosol] + Cob(I)alamin [periplasm] + H2O [cytosol] → ADP [cytosol] + Cob(I)alamin [cytosol] + H+ [cytosol] + Phosphate [cytosol]
   Genes: btuD [b1709] and btuF [b0158] and btuC [b1711]

88. Cellobiose transport via PEPPyr PTS
   Cellobiose [extracellular space] + Phosphoenolpyruvate [cytosol] → 6-Phospho-beta-D-glucosyl-(1,4)-D-glucose [cytosol] + Pyruvate [cytosol]
   Genes: (ascF [b2715] and ptsI [b2416] and ptsH [b2415]) or (ptsI [b2416] and (chbB [b1738] and chbC [b1737] and chbA [b1736]) and ptsH [b2415])

89. L-Cysteinylglycine (Cys-Gly) transport via ABC system (periplasm)
   ATP [cytosol] + Cys Gly [periplasm] + H2O [cytosol] → ADP [cytosol] + Cys Gly [cytosol] + H+ [cytosol] + Phosphate [cytosol]
   Genes: dppA [b3544] and dppC [b3542] and dppB [b3543] and dppF [b3540] and dppD [b3541]

90. Methane Transport(periplasm)
   Methane [cytosol] → Methane [periplasm]

91. Cholate transport via proton antiport
   Cholate c [cytosol] + H+ [periplasm] → Cholate c [periplasm] + H+ [cytosol]
   Genes: mdtM [b4337]

92. Chitobiose transport via PEP:Pyr PTS (periplasm)
   N,N'-diacetylchitobiose [periplasm] + Phosphoenolpyruvate [cytosol] → Diacetylchitobiose-6-phosphate [cytosol] + Pyruvate [cytosol]
   Genes: (chbB [b1738] and chbC [b1737] and chbA [b1736]) and ptsH [b2415] and ptsI [b2416]

93. CO2 transporter via diffusion (periplasm)
   CO2 [periplasm] ⇌ CO2 [cytosol]
   Genes: none (spontaneous)

94. Coprogen transport via ABC system (periplasm)
   ATP [cytosol] + Coprogen [periplasm] + H2O [cytosol] → ADP [cytosol] + Coprogen [cytosol] + H+ [cytosol] + Phosphate [cytosol]
   Genes: fhuC [b0151] and fhuB [b0153] and fhuD [b0152]

95. L-carnitine transport via ABC system (periplasm)
   ATP [cytosol] + L-Carnitine [periplasm] + H2O [cytosol] → ADP [cytosol] + L-Carnitine [cytosol] + H+ [cytosol] + Phosphate [cytosol]
   Genes: proX [b2679] and proV [b2677] and proW [b2678]

96. L-carnitine outward transport (H+ antiport)
   L-Carnitine [periplasm] + H+ [periplasm] ⇌ L-Carnitine [cytosol] + H+ [cytosol]
   Genes: proP [b4111]

97. Carnitine/butyrobetaine antiporter (periplasm)
   L-Carnitine [periplasm] + Gamma-butyrobetaine [cytosol] → L-Carnitine [cytosol] + Gamma-butyrobetaine [periplasm]
   Genes: caiT [b0040]

98. Cytosine transport in via proton symport (periplasm)
   Cytosine [periplasm] + H+ [periplasm] → Cytosine [cytosol] + H+ [cytosol]
   Genes: codB [b0336]

99. Crotonobetaine transport via ABC system (periplasm)
   ATP [cytosol] + Crotonobetaine [periplasm] + H2O [cytosol] → ADP [cytosol] + Crotonobetaine [cytosol] + H+ [cytosol] + Phosphate [cytosol]
   Genes: proW [b2678] and proV [b2677] and proX [b2679]

100. Cronobetaine outward transport (H+ antiport)
   Crotonobetaine [periplasm] + H+ [periplasm] ⇌ Crotonobetaine [cytosol] + H+ [cytosol]
   Genes: proP [b4111]

101. Copper transport out via permease (no H+)
   Cu+ [cytosol] → Cu+ [periplasm]
   Genes: mscL [b3291] or mscK [b0465] or ynaI [b1330] or ybdG [b0577] or mscM [b4159] or mscS [b2924] or ybiO [b0808]

102. Cyanate transport via proton symport (periplasm)
   Cyanate [periplasm] + H+ [periplasm] → Cyanate [cytosol] + H+ [cytosol]
   Genes: cynX [b0341]

103. D-cysteine uptake via ABC system (periplasm)
   ATP [cytosol] + D-Cysteine [periplasm] + H2O [cytosol] → ADP [cytosol] + D-Cysteine [cytosol] + H+ [cytosol] + Phosphate [cytosol]

104. Cystine efflux transport
   L Cystine [cytosol] → L Cystine [periplasm]
   Genes: yijE [b3943]

105. Cytidine transport in via proton symport (periplasm)
   Cytidine [periplasm] + H+ [periplasm] → Cytidine [cytosol] + H+ [cytosol]
   Genes: nupC [b2393] or nupG [b2964]

106. Cytidine transport in via proton symport (periplasm)
   Cytidine [periplasm] + H+ [periplasm] ⇌ Cytidine [cytosol] + H+ [cytosol]
   Genes: xapB [b2406]

107. Deoxyadenosine transport in via proton symport (periplasm)
   Deoxyadenosine [periplasm] + H+ [periplasm] → Deoxyadenosine [cytosol] + H+ [cytosol]
   Genes: nupC [b2393] or nupG [b2964]

108. D-alanine transport in via proton symport (periplasm)
   D-Alanine [periplasm] + H+ [periplasm] → D-Alanine [cytosol] + H+ [cytosol]
   Genes: cycA [b4208]

109. M-diaminopimelic acid ABC transport (periplasm)
   Meso-2,6-Diaminoheptanedioate [periplasm] + ATP [cytosol] + H2O [cytosol] → Meso-2,6-Diaminoheptanedioate [cytosol] + ADP [cytosol] + H+ [cytosol] + Phosphate [cytosol]

110. Deoxycytidine transport in via proton symport (periplasm)
   Deoxycytidine [periplasm] + H+ [periplasm] → Deoxycytidine [cytosol] + H+ [cytosol]
   Genes: nupC [b2393] or nupG [b2964]

111. 2-dehydro-3-deoxy-D-gluconate transport via proton symport, reversible (periplasm)
   2-Dehydro-3-deoxy-D-gluconate [periplasm] + H+ [periplasm] ⇌ 2-Dehydro-3-deoxy-D-gluconate [cytosol] + H+ [cytosol]
   Genes: kdgT [b3909]

112. Deoxyguanosine transport in via proton symport (periplasm)
   Deoxyguanosine [periplasm] + H+ [periplasm] → Deoxyguanosine [cytosol] + H+ [cytosol]
   Genes: nupG [b2964]

113. Dihydroxyacetone transport via facilitated diffusion (periplasm)
   Dihydroxyacetone [periplasm] ⇌ Dihydroxyacetone [cytosol]

114. 2,3-dihydroxypropane 1-sulfonate transporter
   2,3-Dihydroxypropane-1-sulfonate [cytosol] → 2,3-Dihydroxypropane-1-sulfonate [periplasm]
   Genes: yihP [b3877]

115. Deoxyinosine transport in via proton symport (periplasm)
   Deoxyinosine [periplasm] + H+ [periplasm] → Deoxyinosine [cytosol] + H+ [cytosol]
   Genes: nupG [b2964]

116. Dimethyl sulfoxide transport via diffusion (periplasm)
   Dimethyl sulfoxide [periplasm] ⇌ Dimethyl sulfoxide [cytosol]
   Genes: none (spontaneous)

117. D-serine transport in via proton symport (periplasm)
   H+ [periplasm] + D-Serine [periplasm] → H+ [cytosol] + D-Serine [cytosol]
   Genes: cycA [b4208]

118. Deoxyuridine transport in via proton symport (periplasm)
   Deoxyuridine [periplasm] + H+ [periplasm] → Deoxyuridine [cytosol] + H+ [cytosol]
   Genes: nupC [b2393] or nupG [b2964]

119. D-xylonate reversible tranposrt (periplasm)
   D-Xylonate [periplasm] ⇌ D-Xylonate [cytosol]

120. D-lactate transport via proton symport (periplasm)
   H+ [periplasm] + D-Lactate [periplasm] ⇌ H+ [cytosol] + D-Lactate [cytosol]
   Genes: lldP [b3603] or glcA [b2975]

121. Ethanolamine transport in via proton symport
   Ethanolamine [periplasm] + H+ [periplasm] → Ethanolamine [cytosol] + H+ [cytosol]

122. Ethanesulfonate transport via ABC system (periplasm)
   ATP [cytosol] + Ethanesulfonate [periplasm] + H2O [cytosol] → ADP [cytosol] + Ethanesulfonate [cytosol] + H+ [cytosol] + Phosphate [cytosol]
   Genes: ssuC [b0934] and ssuB [b0933] and ssuA [b0936]

123. Ethanol reversible transport via diffusion (periplasm)
   Ethanol [periplasm] ⇌ Ethanol [cytosol]
   Genes: none (spontaneous)

124. Fructose-6-phosphate transport via phosphate antiport (periplasm)
   D-Fructose 6-phosphate [periplasm] + 2 Phosphate [cytosol] → D-Fructose 6-phosphate [cytosol] + 2 Phosphate [periplasm]
   Genes: uhpT [b3666]

125. FAD transporter, periplasm
   Flavin adenine dinucleotide oxidized [cytosol] → Flavin adenine dinucleotide oxidized [periplasm]
   Genes: yeeO [b1985]

126. Formaldehyde transport via diffusion (periplasm)
   Formaldehyde [periplasm] ⇌ Formaldehyde [cytosol]
   Genes: none (spontaneous)

127. Enterochelin transport (secretion)
   Enterochelin [cytosol] + H+ [periplasm] → Enterochelin [periplasm] + H+ [cytosol]
   Genes: entS [b0591]

128. FMN transporter, periplasm
   FMN [cytosol] → FMN [periplasm]
   Genes: yeeO [b1985]

129. Fructoselysine transport via proton symport (periplasm)
   Fructoselysine [periplasm] + H+ [periplasm] → Fructoselysine [cytosol] + H+ [cytosol]
   Genes: frlA [b3370]

Subsystem: Transport, Inner Membrane